AGORA2 Enterococcus faecalis T1: Urea cycle
Organism: Enterococcus faecalis T1
6 reactions and 8 genes.

1. L-Glutamate 5-Semialdehyde Dehydratase (Spontaneous) (G5SADs)
   L-Glutamate 5-semialdehyde => 1-Pyrroline-5-carboxylate + H2O + H+  (cytosol)
   Rhea 28237; KEGG R03314; MetaNetX MNXR99897

2. Glycine Amidinotransferase, Cytosolic (GLYAMDTRc), EC 2.1.4.1
   L-arginine + Glycine <=> guanidinoacetic acid + Ornithine  (cytosol)
   Genes: EFAG_RS10630
   MetaNetX MNXR100312

3. ornithine carbamoyltransferase (OCBT), EC 2.1.3.3
   Carbamoyl phosphate + Ornithine <=> L-citrulline + H+ + phosphate  (cytosol)
   Genes: 565636.4.1095_21.peg or 565636.4.2511_21.peg
   MetaNetX MNXR51003

4. L Citrulline N5 carbamoyldihydrolase (CITRHi)
   L-citrulline + H2O + 2 H+ => CO2 + Ammonium + Ornithine  (cytosol)
   Genes: WP_002355428.1 or WP_002355051.1 or EFAG_RS08430

5. Ornithine Decarboxylase (ORNDC), EC 4.1.1.17
   H+ + Ornithine => CO2 + Putrescine  (cytosol)
   Genes: WP_002357666.1 or EFAG_RS17295
   Rhea 22967; KEGG R00670; MetaNetX MNXR102209

6. Spermidine Synthase (SPMS), EC 2.5.1.16
   S-Adenosylmethioninamine + Putrescine => 5-Methylthioadenosine + H+ + Spermidine  (cytosol)
   KEGG R01920; MetaNetX MNXR95860

Genes: WP_002355428.1, WP_002355051.1, EFAG_RS08430, EFAG_RS10630, 565636.4.1095_21.peg, 565636.4.2511_21.peg, WP_002357666.1, EFAG_RS17295